# Cardiolipin Biosynthesis CL(16:1(9Z)/22:5(4Z,7Z,10Z,13Z,16Z)/18:1(9Z)/18:2(9Z,12Z)) (SMP0211402)

Organism: Homo sapiens
Category: Metabolite Pathway / Metabolic

## Summary
Cardiolipin (CL) is an important component of the inner mitochondrial membrane where it constitutes about 20% of the total lipid composition. It is essential for the optimal function of numerous enzymes that are involved in mitochondrial energy metabolism (Wikipedia). Cardiolipin biosynthesis occurs mainly in the mitochondria, but there also exists an alternative synthesis route for CDP-diacylglycerol that takes place in the endoplasmic reticulum. This second route may supplement this pathway. All membrane-localized enzymes are coloured dark green in the image. First, dihydroxyacetone phosphate (or glycerone phosphate) from glycolysis is used by the cytosolic enzyme glycerol-3-phosphate dehydrogenase [NAD(+)] to synthesize sn-glycerol 3-phosphate. Second, the mitochondrial outer membrane enzyme glycerol-3-phosphate acyltransferase esterifies an acyl-group to the sn-1 position of sn-glycerol 3-phosphate to form 1-acyl-sn-glycerol 3-phosphate (lysophosphatidic acid or LPA). Third, the enzyme 1-acyl-sn-glycerol-3-phosphate acyltransferase converts LPA into phosphatidic acid (PA or 1,2-diacyl-sn-glycerol 3-phosphate) by esterifying an acyl-group to the sn-2 position of the glycerol backbone. PA is then transferred to the inner mitochondrial membrane to continue cardiolipin synthesis. Fourth, magnesium-dependent phosphatidate cytidylyltransferase catalyzes the conversion of PA into CDP-diacylglycerol. Fifth, CDP-diacylglycerol--glycerol-3-phosphate 3-phosphatidyltransferase synthesizes phosphatidylglycerophosphate (PGP). Sixth, phosphatidylglycerophosphatase and protein-tyrosine phosphatase dephosphorylates PGP to form phosphatidylglycerol (PG). Last, cardiolipin synthase catalyzes the synthesis of cardiolipin by transferring a phosphatidyl group from a second CDP-diacylglycerol to PG. It requires a divalent metal cation cofactor.

## Reactions among these elements
1. Dihydroxyacetone phosphate + NADH => Glycerol 3-phosphate + NAD; enzyme: Glycerol-3-phosphate dehydrogenase [NAD(+)], cytoplasmic (GPD1)
2. LysoPA(16:1(9Z)/0:0) + Osbondoyl-CoA => PA(16:1(9Z)/22:5(4Z,7Z,10Z,13Z,16Z)) + Coenzyme A; enzyme: 1-Acyl-sn-glycerol-3-phosphate acyltransferase epsilon (AGPAT5)
3. Cytidine triphosphate + PA(16:1(9Z)/22:5(4Z,7Z,10Z,13Z,16Z)) => Pyrophosphate + CDP-DG(16:1(9Z)/22:5(4Z,7Z,10Z,13Z,16Z)); enzyme: Phosphatidate cytidylyltransferase 2 (CDS2)
4. CDP-DG(16:1(9Z)/22:5(4Z,7Z,10Z,13Z,16Z)) + Glycerol 3-phosphate => PGP(16:1(9Z)/22:5(4Z,7Z,10Z,13Z,16Z)) + Cytidine monophosphate; enzyme: CDP-diacylglycerol--glycerol-3-phosphate 3-phosphatidyltransferase, mitochondrial (PGS1)

## Proteins
Glycerol-3-phosphate dehydrogenase [NAD(+)], cytoplasmic (GPD1, P21695); 1-Acyl-sn-glycerol-3-phosphate acyltransferase epsilon (AGPAT5, Q9NUQ2); Phosphatidate cytidylyltransferase 2 (CDS2, O95674); CDP-diacylglycerol--glycerol-3-phosphate 3-phosphatidyltransferase, mitochondrial (PGS1, Q32NB8); Phosphatidylglycerophosphatase and protein-tyrosine phosphatase 1 (PTPMT1, Q8WUK0); Cardiolipin synthase (CRLS1, Q9UJA2); Glycerol-3-phosphate acyltransferase

## Genes in the diagram
GPAM

## Metabolites
CDP-DG(16:1(9Z)/22:5(4Z,7Z,10Z,13Z,16Z)); CDP-DG(18:1(9Z)/18:2(9Z,12Z)); Coenzyme A; Cytidine monophosphate; Cytidine triphosphate; Dihydroxyacetone phosphate; Glycerol 3-phosphate; Hydrogen Ion; LysoPA(16:1(9Z)/0:0); NAD; NADH; Osbondoyl-CoA; PA(16:1(9Z)/22:5(4Z,7Z,10Z,13Z,16Z)); PG(16:0/16:0); PGP(16:1(9Z)/22:5(4Z,7Z,10Z,13Z,16Z)); Phosphate; Pyrophosphate; Water

## References
PMID 16678169, PMID 21173190, PMID 22409430, PMID 18238778, PMID 24549054, PMID 7772607, PMID 14702039, PMID 17974005